Taurine and hypotaurine metabolism in Halanaerobium sp. (strain sapolanicus)
Subsystem of Path2Models BMID000000141794, a genome-scale metabolic model of Halanaerobium sp. (strain sapolanicus). It holds 5 reactions and 13 genes.
The model assigns no subsystems; reactions are grouped by the KEGG pathway of their KEGG reaction, so a group may be only a fragment of its pathway. Arrows are two-way because the pipeline did not curate directions.

1. L-Alanine:NAD+ oxidoreductase (deaminating), EC 1.4.1.1
   H2O + L-alanine zwitterion + NAD(+) ⇌ H(+) + NADH(2-) + NH4(+) + pyruvate  (intracellular)
   Genes: Halsa_0352 or Halsa_0698 or MetaCyc_GHYV_361_MONOMER

2. L-glutamate:NAD+ oxidoreductase (deaminating), EC 1.4.1.2, 1.4.1.3, 1.4.1.4
   H2O + NAD(+) + L-glutamate ⇌ H(+) + NADH(2-) + NH4(+) + 2-oxoglutarate  (intracellular)
   Genes: Halsa_1217 or Halsa_0512 or Halsa_1394 or Halsa_1396

3. acetyl-CoA:phosphate acetyltransferase, EC 2.3.1.8
   CoA + acetyl phosphate(2-) ⇌ acetyl-CoA(4-) + phosphate  (intracellular)
   Genes: Halsa_1556 or MetaCyc_GHYV_1589_MONOMER

4. (5-L-glutamyl)-peptide:taurine 5-glutamyltransferase, EC 2.3.2.2
   taurine + (5-L-Glutamyl)-peptide ⇌ a peptide + 5-Glutamyl-taurine  (intracellular)
   Genes: Halsa_0760

5. ATP:acetate phosphotransferase, EC 2.7.2.1, 2.7.2.15
   acetyl phosphate(2-) + ADP ⇌ acetate + ATP  (intracellular)
   Genes: Halsa_1555 or MetaCyc_GHYV_1013_MONOMER or MetaCyc_GHYV_1588_MONOMER